Cardiolipin Biosynthesis CL(i-12:0/15:0/a-17:0/25:0) (SMP0232481)

Organism: Homo sapiens
Category: Metabolite Pathway / Metabolic

Description:
Cardiolipin (CL) is an important component of the inner mitochondrial membrane where it constitutes about 20% of the total lipid composition. It is essential for the optimal function of numerous enzymes that are involved in mitochondrial energy metabolism (Wikipedia). Cardiolipin biosynthesis occurs mainly in the mitochondria, but there also exists an alternative synthesis route for CDP-diacylglycerol that takes place in the endoplasmic reticulum. This second route may supplement this pathway. All membrane-localized enzymes are coloured dark green in the image. First, dihydroxyacetone phosphate (or glycerone phosphate) from glycolysis is used by the cytosolic enzyme glycerol-3-phosphate dehydrogenase [NAD(+)] to synthesize sn-glycerol 3-phosphate. Second, the mitochondrial outer membrane enzyme glycerol-3-phosphate acyltransferase esterifies an acyl-group to the sn-1 position of sn-glycerol 3-phosphate to form 1-acyl-sn-glycerol 3-phosphate (lysophosphatidic acid or LPA). Third, the enzyme 1-acyl-sn-glycerol-3-phosphate acyltransferase converts LPA into phosphatidic acid (PA or 1,2-diacyl-sn-glycerol 3-phosphate) by esterifying an acyl-group to the sn-2 position of the glycerol backbone. PA is then transferred to the inner mitochondrial membrane to continue cardiolipin synthesis. Fourth, magnesium-dependent phosphatidate cytidylyltransferase catalyzes the conversion of PA into CDP-diacylglycerol. Fifth, CDP-diacylglycerol--glycerol-3-phosphate 3-phosphatidyltransferase synthesizes phosphatidylglycerophosphate (PGP). Sixth, phosphatidylglycerophosphatase and protein-tyrosine phosphatase dephosphorylates PGP to form phosphatidylglycerol (PG). Last, cardiolipin synthase catalyzes the synthesis of cardiolipin by transferring a phosphatidyl group from a second CDP-diacylglycerol to PG. It requires a divalent metal cation cofactor.

Reactions among these elements:
1. Dihydroxyacetone phosphate + NADH => Glycerol 3-phosphate + NAD; enzyme: Glycerol-3-phosphate dehydrogenase [NAD(+)], cytoplasmic (GPD1)
2. Isododecanoyl-CoA + Glycerol 3-phosphate => Coenzyme A + LysoPA(i-12:0/0:0); enzyme: Glycerol-3-phosphate acyltransferase (GPAM)

Proteins:
Glycerol-3-phosphate dehydrogenase [NAD(+)], cytoplasmic (GPD1, P21695); 1-Acyl-sn-glycerol-3-phosphate acyltransferase epsilon (AGPAT5, Q9NUQ2); Phosphatidate cytidylyltransferase 2 (CDS2, O95674); CDP-diacylglycerol--glycerol-3-phosphate 3-phosphatidyltransferase, mitochondrial (PGS1, Q32NB8); Phosphatidylglycerophosphatase and protein-tyrosine phosphatase 1 (PTPMT1, Q8WUK0); Cardiolipin synthase (CRLS1, Q9UJA2); Glycerol-3-phosphate acyltransferase

Genes in the diagram:
GPAM

Metabolites:
Coenzyme A; Cytidine monophosphate; Cytidine triphosphate; Dihydroxyacetone phosphate; Glycerol 3-phosphate; Hydrogen Ion; Isododecanoyl-CoA; LysoPA(i-12:0/0:0); NAD; NADH; Pentadecanoyl-CoA; PG(16:0/16:0); Phosphate; Pyrophosphate; Water

References:
PMID 16678169, PMID 21173190, PMID 22409430, PMID 16460752, PMID 24549054, PMID 7772607, PMID 14702039, PMID 17974005